Glycolysis / Gluconeogenesis in Francisella philomiragia subsp. philomiragia ATCC 25017
Subsystem of KBase model GCF_000019285.1, a genome-scale metabolic model of Francisella philomiragia subsp. philomiragia ATCC 25017. It holds 18 reactions and 20 genes.
The model file names no subsystems; reactions are grouped by the subsystem or pathway that their identifiers have in BiGG, VMH, KEGG or MetaCyc, so a group may be only a fragment of its pathway.

- ATP + Oxaloacetate -> ADP + CO2 + Phosphoenolpyruvate in the cytosol. ATP:oxaloacetate carboxy-lyase (transphosphorylating;phosphoenolpyruvate-forming) (EC 4.1.1.49), encoded by FPHI_RS01480.
- ATP + Pyruvate <-> ADP + Phosphoenolpyruvate + H+ in the cytosol. ATP:pyruvate 2-O-phosphotransferase (EC 2.7.1.40), encoded by FPHI_RS07050.
- 2-Phospho-D-glycerate <-> H2O + Phosphoenolpyruvate in the cytosol. 2-phospho-D-glycerate hydro-lyase (phosphoenolpyruvate-forming) (EC 4.2.1.11), encoded by FPHI_RS01095.
- NAD + Phosphate + Glyceraldehyde3-phosphate <-> NADH + H+ + 1,3-Bisphospho-D-glycerate in the cytosol. D-Glyceraldehyde-3-phosphate:NAD+ oxidoreductase(phosphorylating) (EC 1.2.1.12, 1.2.1.59), encoded by FPHI_RS07040.
- ATP + 3-Phosphoglycerate <-> ADP + 1,3-Bisphospho-D-glycerate in the cytosol. ATP:3-phospho-D-glycerate 1-phosphotransferase (EC 2.7.2.3), encoded by FPHI_RS07045.
- NAD + L-Lactate <-> NADH + Pyruvate + H+ in the cytosol. (S)-Lactate:NAD+ oxidoreductase (EC 1.1.1.27), encoded by FPHI_RS08295 and FPHI_RS03115.
- Pyruvate + TPP + H+ -> CO2 + 2-Hydroxyethyl-ThPP in the cytosol. pyruvate:thiamin diphosphate acetaldehydetransferase (decarboxylating) (EC 1.2.4.1, 2.2.1.6, 4.1.1.1), encoded by (FPHI_RS03645 and FPHI_RS08300) or (FPHI_RS08060 and FPHI_RS08055) or FPHI_RS06150.
- Lipoamide + 2-Hydroxyethyl-ThPP <-> TPP + S-Acetyldihydrolipoamide in the cytosol. 2-(alpha-Hydroxyethyl)thiamine diphosphate:lipoamide (EC 1.2.4.1), encoded by FPHI_RS06150.
- TPP + Acetaldehyde <-> 2-Hydroxyethyl-ThPP in the cytosol. rxn00544 (EC 4.1.1.1), encoded by FPHI_RS03645 and FPHI_RS08300.
- Acetyl-CoA + Dihydrolipoamide <-> CoA + S-Acetyldihydrolipoamide in the cytosol. acetyl-CoA:enzyme N6-(dihydrolipoyl)lysine S-acetyltransferase (EC 2.3.1.12), encoded by FPHI_RS06155.
- Glyceraldehyde3-phosphate <-> Glycerone-phosphate in the cytosol. D-glyceraldehyde-3-phosphate aldose-ketose-isomerase (EC 5.3.1.1), encoded by FPHI_RS05050.
- ADPglucose + glycogen(n-1) <-> ADP + Glycogen in the cytosol. glycogen synthase (ADPGlc) (EC 2.4.1.21), encoded by FPHI_RS01620.
- 2-Phospho-D-glycerate <-> 3-Phosphoglycerate in the cytosol. 2-Phospho-D-glycerate 2,3-phosphomutase (EC 5.4.2.1, 5.4.2.11, 5.4.2.12), encoded by FPHI_RS00860.
- ATP + CoA + Acetate <-> PPi + AMP + Acetyl-CoA + H+ in the cytosol. Acetate:CoA ligase (AMP-forming) (EC 6.2.1.1), encoded by FPHI_RS09720.
- Glucose-1-phosphate <-> D-glucose-6-phosphate in the cytosol. alpha-D-Glucose 1-phosphate 1,6-phosphomutase (EC 5.4.2.2, 5.4.2.5), encoded by FPHI_RS01630.
- D-glucose-6-phosphate <-> beta-D-Glucose 6-phosphate in the cytosol. alpha-D-Glucose 6-phosphate ketol-isomerase (EC 5.1.3.15, 5.3.1.9), encoded by FPHI_RS00780.
- beta-D-Glucose 6-phosphate <-> D-fructose-6-phosphate in the cytosol. beta-D-Glucose 6-phosphate ketol-isomerase (EC 5.3.1.9), encoded by FPHI_RS00780.
- D-Glucose <-> beta-D-Glucose in the cytosol. D-glucose 1-epimerase (EC 5.1.3.3), encoded by FPHI_RS09850.